One subsystem of EMBL GEMs Bosea thiooxidans DSM 9653, a genome-scale metabolic model of Bosea thiooxidans DSM 9653: 3 reactions and 3 genes.
The model file names no subsystems; reactions are grouped by the subsystem or pathway that their identifiers have in BiGG, VMH, KEGG or MetaCyc, so a group may be only a fragment of its pathway.

1. Adenylate kinase (Inorganic triphosphate), EC 2.7.4.3
   AMP + Inorganic triphosphate ⇌ ADP + Diphosphate  (cytosol)
   Genes: WP_055730196.1

2. CTP synthase  NH3, EC 6.3.4.2
   ATP + Ammonium + UTP → ADP + CTP + 2 H+ + Phosphate  (cytosol)
   Genes: WP_055726911.1

3. 5-Methylcytosine aminohydrolase, EC 3.5.4.1
   H+ + H2O + 5-Methylcytosine ⇌ Ammonium + Thymine  (cytosol)
   Genes: WP_055728501.1

Genes: WP_055730196.1, WP_055726911.1, WP_055728501.1

Subsystem: Nucleotide Metabolism